39488.0 (lanl/friendlyNets): Cysteine and methionine metabolism
Organism: Anaerobutyricum hallii
14 reactions and 18 genes.
The model file names no subsystems; reactions are grouped by the subsystem or pathway that their identifiers have in BiGG, VMH, KEGG or MetaCyc, so a group may be only a fragment of its pathway.

reaction | equation | compartment | EC | gene rule | PMID
rxn00423_c0: acetyl-CoA:L-serine O-acetyltransferase | Acetyl-CoA + L-Serine → CoA + O-Acetyl-L-serine | cytosol | 2.3.1.30 | QUF80481.1 or QUF81632.1 | -
rxn00649_c0: O3-acetyl-L-serine:hydrogen-sulfide 2-amino-2-carboxyethyltransferase | H2S + O-Acetyl-L-serine → Acetate + L-Cysteine | cytosol | 2.5.1.47, 2.5.1.65 | QUF79309.1 or QUF79885.1 | -
rxn00647_c0: L-Cysteine:2-oxoglutarate aminotransferase | 2-Oxoglutarate + L-Cysteine ⇌ Mercaptopyruvate + L-Glutamate | cytosol | 2.6.1.1, 2.6.1.3 | QUF81343.1 or QUF81002.1 or QUF81050.1 or QUF80637.1 | -
rxn15395_c0: O-Succinyl-L-homoserine succinate-lyase (adding cysteine) | L-Cysteine + O-Succinyl-L-homoserine ⇌ (2R)-2-azaniumyl-4-{[(2R)-2-azaniumyl-2-carboxylatoethyl]sulfanyl}butanoate + Succinate + H+ | cytosol | 2.5.1.48, 4.2.99.9 | QUF79310.1 or QUF79879.1 or QUF79301.1 | -
rxn01021_c0: Methylthioadenosine methylthioribohydrolase | 5-Methylthioadenosine + H2O ⇌ Adenine + 5-Methylthio-D-ribose | cytosol | 3.2.2.16, 3.2.2.9 | QUF80186.1 and QUF80186.1 | -
rxn00143_c0: S-Adenosyl-L-homocysteine homocysteinylribohydrolase | H2O + S-Adenosyl-homocysteine ⇌ Adenine + S-Ribosylhomocysteine | cytosol | 3.2.2.9 | QUF80186.1 | -
rxn02894_c0: ATP:S5-methyl-5-thio-D-ribose 1-phosphotransferase | ATP + 5-Methylthio-D-ribose → methylthioribose-1-phosphate + ADP + H+ | cytosol | 2.7.1.100 | QUF80603.1 | -
rxn06078_c0: O-acetyl-L-homoserine acetate-lyase (L-homocysteine forming) | O-Acetyl-L-homoserine + H2S2O3 + trdrd → Acetate + H+ + Sulfite + Homocysteine + trdox | cytosol | - | QUF79310.1 or QUF79879.1 or QUF79301.1 | -
rxn00693_c0: 5-Methyltetrahydrofolate:L-homocysteine S-methyltransferase | Homocysteine + 5-Methyltetrahydrofolate ⇌ L-Methionine + Tetrahydrofolate | cytosol | 2.1.1.13 | QUF79164.1 | -
rxn00126_c0: ATP:L-methionine S-adenosyltransferase | H2O + ATP + L-Methionine → Phosphate + PPi + S-Adenosyl-L-methionine + H+ | cytosol | 2.5.1.6 | QUF80040.1 or QUF79440.1 | -
rxn00141_c0: S-Adenosyl-L-homocysteine hydrolase | H2O + S-Adenosyl-homocysteine ⇌ Adenosine + Homocysteine | cytosol | 3.3.1.1 | QUF80902.1 | -
rxn00952_c0: O-acetyl-L-homoserine:hydrogen sulfide S-(3-amino-3-carboxypropyl)transferase | H2S + O-Acetyl-L-homoserine → Acetate + Homocysteine | cytosol | 2.5.1.49, 4.2.99.10 | QUF79310.1 or QUF79879.1 or QUF79301.1 | -
rxn01304_c0: Succinyl-CoA:L-homoserine O-succinyltransferase | Succinyl-CoA + L-Homoserine → CoA + O-Succinyl-L-homoserine | cytosol | 2.3.1.46 | QUF79518.1 | -
rxn05957_c0: O4-succinyl-L-homoserine:hydrogen sulfide S-(3-amino-3-carboxypropyl)transferase | O-Succinyl-L-homoserine + H2S → Succinate + Homocysteine | cytosol | 2.5.1.-, 2.5.1.48 | QUF79310.1 or QUF79879.1 or QUF79301.1 | -